Aminobenzoate degradation - Aggregatibacter actinomycetemcomitans NUM4039
KEGG pathway aacn00627
Organism: Aggregatibacter actinomycetemcomitans NUM4039 (Prokaryotes > Bacteria > other Gammaproteobacteria > Aggregatibacter)
Genes are placed on KEGG's reference pathway by orthology. The organism may not use every step.
Class: Metabolism > Xenobiotics biodegradation and metabolism

Reactions:
  Benzoyl phosphate => Benzoate. Benzoyl phosphate + H2O <=> Benzoate + Orthophosphate (R01421, EC 3.6.1.7). Catalysed by acylphosphatase: AANUM_2219.
  3-Hydroxy-5-oxohexanoate => 3-Hydroxy-5-oxohexanoyl-CoA. 3-Hydroxy-5-oxohexanoate + Acetyl-CoA <=> 3-Hydroxy-5-oxohexanoyl-CoA + Acetate (R07832, EC 2.8.3.8). Catalysed by acetate CoA/acetoacetate CoA-transferase alpha subunit: AANUM_0140; acetate CoA/acetoacetate CoA-transferase beta subunit: AANUM_0141.
